Heavy Metal Tolerance in an organism or community that the file does not name
Subsystem of SRR9206471.asm1 (Gibbons-Lab/2021_microbiome_course_data), a genome-scale metabolic model of an organism or community that the file does not name. It holds 4 reactions and 2 genes.
The model file names no subsystems; reactions are grouped by the subsystem or pathway that their identifiers have in BiGG, VMH, KEGG or MetaCyc, so a group may be only a fragment of its pathway.

1. Cadmium  Cd2  transport out via proton antiport  cytosolexternal (CD2t5)
   Cadmium [cytosol] + H+ [periplasm] -> Cadmium [extracellular space] + H+ [cytosol]
   Genes: k141_144_9 and k141_27_95

2. Cadmium  Cd2  transport out via proton antiport  periplasmexternal (CD2t6)
   Cadmium [periplasm] + H+ [periplasm] -> Cadmium [extracellular space] + H+ [cytosol]
   Genes: k141_144_9 and k141_27_95

3. Zinc  Zn2  transport out via proton antiport  cytosolexternal (ZN2t5)
   H+ [periplasm] + Zinc [cytosol] -> H+ [cytosol] + Zinc [extracellular space]
   Genes: k141_27_95 or (k141_144_9 and k141_27_95)

4. Zinc  Zn2  transport out via proton antiport  periplasmexternal (ZN2t6)
   H+ [periplasm] + Zinc [periplasm] -> H+ [cytosol] + Zinc [extracellular space]
   Genes: k141_27_95 or (k141_144_9 and k141_27_95)

Genes: k141_144_9, k141_27_95